Pentose and glucuronate interconversions in Bordetella hinzii OH87 BAL007II
Subsystem of AGORA 1.03 Bordetella hinzii OH87 BAL007II, a genome-scale metabolic model of Bordetella hinzii OH87 BAL007II. It holds 10 reactions and 12 genes.

reaction | equation | compartment | EC | gene rule | PMID
2,5-dioxopentanoate:NADP+ 5-oxidoreductase | 2,5-Dioxopentanoate + H2O + NADP+ <=> 2-Oxoglutarate + 2 H+ + NADPH | cytosol | - | g.240068.CDS.4162 | -
arabinose-5-phosphate isomerase | D-ribulose 5-phosphate(2-) <=> D-Arabinose 5-phosphate | cytosol | 5.3.1.13 | g.240068.CDS.3985 | -
ATP:D-arabinose 5-phosphotransferase | D-Arabinose + ATP <=> ADP + D-Arabinose 5-phosphate + H+ | cytosol | - | g.240068.CDS.3787 | -
L-arabinitol:NADP oxidoreductase | L-arabinitol + NADP+ <=> L-arabinose + H+ + NADPH | cytosol | - | g.240068.CDS.678 | -
L-arabinose isomerase | L-arabinose <=> L-Ribulose | cytosol | 5.3.1.4, 5.3.1.5 | g.240068.CDS.21 | -
2-dehydro-3-deoxygluconokinase | 2-Dehydro-3-deoxy-D-gluconate + ATP => 2-Dehydro-3-deoxy-D-gluconate 6-phosphate + ADP + H+ | cytosol | 2.7.1.178, 2.7.1.45 | g.240068.CDS.2508 | -
D ribose aldose ketose isomerase | D-ribose <=> D-ribulose | cytosol | - | g.240068.CDS.1614 | -
Rhamnulose-1-phosphate aldolase (xylulose-1-phosphate) | L-Xylulose 1-phosphate => Dihydroxyacetone phosphate + glycolaldehyde | cytosol | - | g.240068.CDS.3351 | -
UDPglucoseNAD+ oxidoreductase | H2O + 2 NAD+ + UDPglucose <=> 3 H+ + 2 NADH + UDP-D-glucuronate | cytosol | - | g.240068.CDS.2899 or g.240068.CDS.1884 | -
xylose isomerase | aldehydo-D-xylose <=> D-xylulose | cytosol | 5.3.1.5 | g.240068.CDS.831 or g.240068.CDS.1872 | -